glycine betaine degradation I in an organism or community that the file does not name
Subsystem of CH (cumbof/muODE), a genome-scale metabolic model of an organism or community that the file does not name. It holds 4 reactions and 1 gene.

1. 2-iminopropanoate deaminase, EC 3.5.99.10
   H2O + 2-iminiopropanoate → Pyruvate + NH3  (cytosol)

2. L-serine ammonia-lyase, EC 4.3.1.19
   L-Serine → Pyruvate + NH3  (cytosol)
   Genes: CP036523_1_1806

3. 5,10-Methylenetetrahydrofolate:glycine hydroxymethyltransferase, EC 2.1.2.1
   H2O + Glycine + 5-10-Methylenetetrahydrofolate ⇌ L-Serine + Tetrahydrofolate  (cytosol)

4. 5,10-methylenetetrahydromethanopterin:glycine hydroxymethyltransferase, EC 2.1.2.1
   L-Serine + H4MPT → H2O + Glycine + 5,10-Methylenetetrahydromethanopterin  (cytosol) Closed in the default model.